Respiratory chain in an organism or community that the file does not name
Subsystem of SRR9220356.asm1 (Gibbons-Lab/2021_microbiome_course_data), a genome-scale metabolic model of an organism or community that the file does not name. It holds 3 reactions and 11 genes.
The model file names no subsystems; reactions are grouped by the subsystem or pathway that their identifiers have in BiGG, VMH, KEGG or MetaCyc, so a group may be only a fragment of its pathway.

1. HYDA1
   Hydrogen [extracellular space] + 2 H+ [cytosol] + Menaquinone 6 [cytosol] -> 2 H+ [extracellular space] + Menaquinol 6 [cytosol]
   Genes: k141_98_487 and k141_98_488 and k141_98_490

2. NADPHQR
   H+ + Menaquinone 6 + NADPH -> Menaquinol 6 + NADP+  (cytosol)
   Genes: k141_100_33

3. NDH 1
   3 H+ [cytosol] + Menaquinone 6 [cytosol] + NADPH [cytosol] -> 2 H+ [extracellular space] + Menaquinol 6 [cytosol] + NADP+ [cytosol]
   Genes: k141_55_69 and k141_55_70 and k141_55_71 and k141_55_75 and k141_55_79 and k141_55_80 and k141_55_81